Transport, periplasmatic in Escherichia coli 9 0111 (part 1 of 6)
Subsystem of AGORA2 Escherichia coli 9 0111, a genome-scale metabolic model of Escherichia coli 9 0111, version 2.01. It holds 1158 reactions.

- 1,5-Diaminopentane [extracellular space] ⇌ 1,5-Diaminopentane [periplasm]. 1,5-Diaminopentane diffusion extracellular to periplasm, no gene assigned.
- 1,5-Diaminopentane [cytosol] + H+ [periplasm] + L-lysine [periplasm] ⇌ 1,5-Diaminopentane [periplasm] + H+ [cytosol] + L-lysine [cytosol]. Lysine/Cadaverine antiporter, periplasmatic, no gene assigned.
- H+ [periplasm] + L-lysine [periplasm] ⇌ H+ [cytosol] + L-lysine [cytosol]. L-lysine reversible transport via proton symport, periplasmatic, no gene assigned.
- H+ [periplasm] + L-lysine [cytosol] → H+ [cytosol] + L-lysine [periplasm]. L-lysine transport out via proton antiport (cytoplasm to extracellular), periplasmatic, no gene assigned.
- L-lysine [extracellular space] ⇌ L-lysine [periplasm]. L-lysine diffusion extracellular to periplasm, no gene assigned.
- 1,5-Diaminopentane [cytosol] → 1,5-Diaminopentane [periplasm]. 1,5-Diaminopentane (cadaverine) export, periplasmatic, no gene assigned.
- 1-hydroxy S-ibuprofen-glucuronide [extracellular space] ⇌ 1-hydroxy S-ibuprofen-glucuronide [periplasm]. 1-hydroxy S-ibuprofen-glucuronide diffusion extracellular to periplasm, no gene assigned.
- 1-hydroxy S-ibuprofen-glucuronide [periplasm] + H+ [periplasm] → 1-hydroxy S-ibuprofen-glucuronide [cytosol] + H+ [cytosol]. Glucuronate transport in via proton symport (in),1-hydroxy S-ibuprofen-glucuronide, periplasmatic, no gene assigned.
- 1-hydroxy S-ibuprofen [cytosol] → 1-hydroxy S-ibuprofen [periplasm]. beta-glucuronidase reaction product export,1-hydroxy S-ibuprofen, periplasmatic, no gene assigned.
- 1-hydroxy S-ibuprofen [extracellular space] ⇌ 1-hydroxy S-ibuprofen [periplasm]. 1-hydroxy S-ibuprofen diffusion extracellular to periplasm, no gene assigned.
- 1-OH-midazolam-glucuronide [extracellular space] ⇌ 1-OH-midazolam-glucuronide [periplasm]. 1-OH-midazolam-glucuronide diffusion extracellular to periplasm, no gene assigned.
- 1-OH-midazolam-glucuronide [periplasm] + H+ [periplasm] → 1-OH-midazolam-glucuronide [cytosol] + H+ [cytosol]. Glucuronate transport in via proton symport 1-OH-midazolam-glucuronide, periplasmatic, no gene assigned.
- 1-OH-midazolam [cytosol] → 1-OH-midazolam [periplasm]. beta-glucuronidase reaction product export 1-OH-midazolam, periplasmatic, no gene assigned.
- 1-OH-midazolam [extracellular space] ⇌ 1-OH-midazolam [periplasm]. 1-OH-midazolam diffusion extracellular to periplasm, no gene assigned.
- 2-Dehydro-3-deoxy-D-gluconate [extracellular space] ⇌ 2-Dehydro-3-deoxy-D-gluconate [periplasm]. 2-Dehydro-3-deoxy-D-gluconate diffusion extracellular to periplasm, no gene assigned.
- 2-Dehydro-3-deoxy-D-gluconate [periplasm] + H+ [periplasm] ⇌ 2-Dehydro-3-deoxy-D-gluconate [cytosol] + H+ [cytosol]. 2-dehydro-3-deoxy-D-gluconate transport via proton symport, reversible, periplasmatic, no gene assigned.
- 2-Demethylmenaquinone 8 [extracellular space] ⇌ 2-Demethylmenaquinone 8 [periplasm]. 2-Demethylmenaquinone 8 diffusion extracellular to periplasm, no gene assigned.
- 2-Demethylmenaquinone 8 [periplasm] + ATP [cytosol] + H2O [cytosol] → 2-Demethylmenaquinone 8 [cytosol] + ADP [cytosol] + H+ [cytosol] + phosphate [cytosol]. 2-Demethylmenaquinone 8 uptake via ABC transporter, periplasmatic, no gene assigned.
- 2-hydroxy-atorvastatin-acyl-glucuronide [extracellular space] ⇌ 2-hydroxy-atorvastatin-acyl-glucuronide [periplasm]. 2-hydroxy-atorvastatin-acyl-glucuronide diffusion extracellular to periplasm, no gene assigned.
- 2-hydroxy-atorvastatin-acyl-glucuronide [periplasm] + H+ [periplasm] → 2-hydroxy-atorvastatin-acyl-glucuronide [cytosol] + H+ [cytosol]. Glucuronate transport in via proton symport 2-hydroxy-atorvastatin-acyl-glucuronide, periplasmatic, no gene assigned.
- 2-hydroxy-atorvastatin-acid / ortho-hydroxy-atorvastatin acid [cytosol] → 2-hydroxy-atorvastatin-acid / ortho-hydroxy-atorvastatin acid [periplasm]. beta-glucuronidase reaction product export 2-hydroxy-atorvastatin-acid / ortho-hydroxy-atorvastatin acid, periplasmatic, no gene assigned.
- 2-hydroxy-atorvastatin-acid / ortho-hydroxy-atorvastatin acid [extracellular space] ⇌ 2-hydroxy-atorvastatin-acid / ortho-hydroxy-atorvastatin acid [periplasm]. 2-hydroxy-atorvastatin-acid / ortho-hydroxy-atorvastatin acid diffusion extracellular to periplasm, no gene assigned.
- 2-hydroxy-atorvastatin-lactone-glucuronide [extracellular space] ⇌ 2-hydroxy-atorvastatin-lactone-glucuronide [periplasm]. 2-hydroxy-atorvastatin-lactone-glucuronide diffusion extracellular to periplasm, no gene assigned.
- 2-hydroxy-atorvastatin-lactone-glucuronide [periplasm] + H+ [periplasm] → 2-hydroxy-atorvastatin-lactone-glucuronide [cytosol] + H+ [cytosol]. Glucuronate transport in via proton symport 2-hydroxy-atorvastatin-lactone-glucuronide, periplasmatic, no gene assigned.
- 2-hydroxy-atorvastatin-lactone / ortho-hydroxy-atorvastatin lactone [cytosol] → 2-hydroxy-atorvastatin-lactone / ortho-hydroxy-atorvastatin lactone [periplasm]. beta-glucuronidase reaction product export 2-hydroxy-atorvastatin-lactone / ortho-hydroxy-atorvastatin lactone, periplasmatic, no gene assigned.
- 2-hydroxy-atorvastatin-lactone / ortho-hydroxy-atorvastatin lactone [extracellular space] ⇌ 2-hydroxy-atorvastatin-lactone / ortho-hydroxy-atorvastatin lactone [periplasm]. 2-hydroxy-atorvastatin-lactone / ortho-hydroxy-atorvastatin lactone diffusion extracellular to periplasm, no gene assigned.
- 2-hydroxy S-ibuprofen-glucuronide [extracellular space] ⇌ 2-hydroxy S-ibuprofen-glucuronide [periplasm]. 2-hydroxy S-ibuprofen-glucuronide diffusion extracellular to periplasm, no gene assigned.
- 2-hydroxy S-ibuprofen-glucuronide [periplasm] + H+ [periplasm] → 2-hydroxy S-ibuprofen-glucuronide [cytosol] + H+ [cytosol]. Glucuronate transport in via proton symport (in),2-hydroxy S-ibuprofen-glucuronide, periplasmatic, no gene assigned.
- 2-hydroxy-S-ibuprofen [cytosol] → 2-hydroxy-S-ibuprofen [periplasm]. beta-glucuronidase reaction product export,2-hydroxy-S-ibuprofen, periplasmatic, no gene assigned.
- 2-hydroxy-S-ibuprofen [extracellular space] ⇌ 2-hydroxy-S-ibuprofen [periplasm]. 2-hydroxy-S-ibuprofen diffusion extracellular to periplasm, no gene assigned.
- 2-Oxobutanoate [extracellular space] ⇌ 2-Oxobutanoate [periplasm]. 2-Oxobutanoate diffusion extracellular to periplasm, no gene assigned.
- 2-Oxobutanoate [periplasm] + H+ [periplasm] ⇌ 2-Oxobutanoate [cytosol] + H+ [cytosol]. 2-Oxobutanoate transport via proton symport, reversible, periplasmatic, no gene assigned.
- 2-Hydroxy Carbamazepine Glucuronide [extracellular space] ⇌ 2-Hydroxy Carbamazepine Glucuronide [periplasm]. 2-Hydroxy Carbamazepine Glucuronide diffusion extracellular to periplasm, no gene assigned.
- 2-Hydroxy Carbamazepine Glucuronide [periplasm] + H+ [periplasm] → 2-Hydroxy Carbamazepine Glucuronide [cytosol] + H+ [cytosol]. Glucuronate transport in via proton symport 2-Hydroxy Carbamazepine Glucuronide, periplasmatic, no gene assigned.
- 2-Hydroxycarbamazepine [cytosol] → 2-Hydroxycarbamazepine [periplasm]. beta-glucuronidase reaction product export 2-Hydroxycarbamazepine, periplasmatic, no gene assigned.
- 2-Hydroxycarbamazepine [extracellular space] ⇌ 2-Hydroxycarbamazepine [periplasm]. 2-Hydroxycarbamazepine diffusion extracellular to periplasm, no gene assigned.
- 2-Hydroxymetronidazole Glucuronide [extracellular space] ⇌ 2-Hydroxymetronidazole Glucuronide [periplasm]. 2-Hydroxymetronidazole Glucuronide diffusion extracellular to periplasm, no gene assigned.
- 2-Hydroxymetronidazole Glucuronide [periplasm] + H+ [periplasm] → 2-Hydroxymetronidazole Glucuronide [cytosol] + H+ [cytosol]. Glucuronate transport in via proton symport 2-Hydroxymetronidazole Glucuronide, periplasmatic, no gene assigned.
- 2-Hydroxymetronidazole [cytosol] → 2-Hydroxymetronidazole [periplasm]. beta-glucuronidase reaction product export 2-Hydroxymetronidazole, periplasmatic, no gene assigned.
- 2-Hydroxymetronidazole [extracellular space] ⇌ 2-Hydroxymetronidazole [periplasm]. 2-Hydroxymetronidazole diffusion extracellular to periplasm, no gene assigned.
- (3,4-dihydroxyphenyl)acetate [extracellular space] ⇌ (3,4-dihydroxyphenyl)acetate [periplasm]. (3,4-dihydroxyphenyl)acetate diffusion extracellular to periplasm, no gene assigned.
- (3,4-dihydroxyphenyl)acetate [periplasm] + H+ [periplasm] ⇌ (3,4-dihydroxyphenyl)acetate [cytosol] + H+ [cytosol]. (3,4-dihydroxyphenyl)acetate transport in via proton symport reversible, periplasmatic, no gene assigned.
- L-dopa [extracellular space] ⇌ L-dopa [periplasm]. L-dopa diffusion extracellular to periplasm, no gene assigned.
- L-dopa [periplasm] + Dopamine [cytosol] ⇌ L-dopa [cytosol] + Dopamine [periplasm]. L-Dopa/Dopamine antiport, periplasmatic, no gene assigned.
- Dopamine [extracellular space] ⇌ Dopamine [periplasm]. Dopamine diffusion extracellular to periplasm, no gene assigned.
- 3-hydroxy S-ibuprofen-glucuronide [extracellular space] ⇌ 3-hydroxy S-ibuprofen-glucuronide [periplasm]. 3-hydroxy S-ibuprofen-glucuronide diffusion extracellular to periplasm, no gene assigned.
- 3-hydroxy S-ibuprofen-glucuronide [periplasm] + H+ [periplasm] → 3-hydroxy S-ibuprofen-glucuronide [cytosol] + H+ [cytosol]. Glucuronate transport in via proton symport (in),3-hydroxy S-ibuprofen-glucuronide, periplasmatic, no gene assigned.
- 3-hydroxy S-ibuprofen [cytosol] → 3-hydroxy S-ibuprofen [periplasm]. beta-glucuronidase reaction product export,3-hydroxy S-ibuprofen, periplasmatic, no gene assigned.
- 3-hydroxy S-ibuprofen [extracellular space] ⇌ 3-hydroxy S-ibuprofen [periplasm]. 3-hydroxy S-ibuprofen diffusion extracellular to periplasm, no gene assigned.
- 3-Hydroxyphenylacetate [extracellular space] ⇌ 3-Hydroxyphenylacetate [periplasm]. 3-Hydroxyphenylacetate diffusion extracellular to periplasm, no gene assigned.
- 3-Hydroxyphenylacetate [periplasm] + H+ [periplasm] ⇌ 3-Hydroxyphenylacetate [cytosol] + H+ [cytosol]. 3-Hydroxyphenylacetate transport in via proton symport reversible, periplasmatic, no gene assigned.
- 3-methoxy-acetaminophen [cytosol] → 3-methoxy-acetaminophen [periplasm]. beta-glucuronidase reaction product export 3-methoxy-acetaminophen, periplasmatic, no gene assigned.
- 3-methoxy-acetaminophen [extracellular space] ⇌ 3-methoxy-acetaminophen [periplasm]. 3-methoxy-acetaminophen diffusion extracellular to periplasm, no gene assigned.
- 3-Hydroxy Carbamazepine Glucuronide [extracellular space] ⇌ 3-Hydroxy Carbamazepine Glucuronide [periplasm]. 3-Hydroxy Carbamazepine Glucuronide diffusion extracellular to periplasm, no gene assigned.
- 3-Hydroxy Carbamazepine Glucuronide [periplasm] + H+ [periplasm] → 3-Hydroxy Carbamazepine Glucuronide [cytosol] + H+ [cytosol]. Glucuronate transport in via proton symport 3-Hydroxy Carbamazepine Glucuronide, periplasmatic, no gene assigned.
- 3-Hydroxycarbamazepine [cytosol] → 3-Hydroxycarbamazepine [periplasm]. beta-glucuronidase reaction product export 3-Hydroxycarbamazepine, periplasmatic, no gene assigned.
- 3-Hydroxycarbamazepine [extracellular space] ⇌ 3-Hydroxycarbamazepine [periplasm]. 3-Hydroxycarbamazepine diffusion extracellular to periplasm, no gene assigned.
- 3-Hydroxydesloratadine Glucuronide [extracellular space] ⇌ 3-Hydroxydesloratadine Glucuronide [periplasm]. 3-Hydroxydesloratadine Glucuronide diffusion extracellular to periplasm, no gene assigned.
- 3-Hydroxydesloratadine Glucuronide [periplasm] + H+ [periplasm] → 3-Hydroxydesloratadine Glucuronide [cytosol] + H+ [cytosol]. Glucuronate transport in via proton symport 3-Hydroxydesloratadine Glucuronide, periplasmatic, no gene assigned.
- 3-Hydroxydesloratadine [cytosol] → 3-Hydroxydesloratadine [periplasm]. beta-glucuronidase reaction product export 3-Hydroxydesloratadine, periplasmatic, no gene assigned.
- 3-Hydroxydesloratadine [extracellular space] ⇌ 3-Hydroxydesloratadine [periplasm]. 3-Hydroxydesloratadine diffusion extracellular to periplasm, no gene assigned.
- 3-Hydroxy N-Desethylamiodarone Glucuronide (3-Hydroxy_MDEA_Glc) (M15) [extracellular space] ⇌ 3-Hydroxy N-Desethylamiodarone Glucuronide (3-Hydroxy_MDEA_Glc) (M15) [periplasm]. 3-Hydroxy N-Desethylamiodarone Glucuronide (3-Hydroxy_MDEA_Glc) (M15) diffusion extracellular to periplasm, no gene assigned.
- 3-Hydroxy N-Desethylamiodarone Glucuronide (3-Hydroxy_MDEA_Glc) (M15) [periplasm] + H+ [periplasm] → 3-Hydroxy N-Desethylamiodarone Glucuronide (3-Hydroxy_MDEA_Glc) (M15) [cytosol] + H+ [cytosol]. Glucuronate transport in via proton symport 3-Hydroxy N-Desethylamiodarone Glucuronide (3-Hydroxy_MDEA_Glc) (M15), periplasmatic, no gene assigned.
- 3-Hydroxy N-Desethylamiodarone (3-Hydroxy_MDEA) (M8) [cytosol] → 3-Hydroxy N-Desethylamiodarone (3-Hydroxy_MDEA) (M8) [periplasm]. beta-glucuronidase reaction product export 3-Hydroxy N-Desethylamiodarone (3-Hydroxy_MDEA) (M8), periplasmatic, no gene assigned.
- 3-Hydroxy N-Desethylamiodarone (3-Hydroxy_MDEA) (M8) [extracellular space] ⇌ 3-Hydroxy N-Desethylamiodarone (3-Hydroxy_MDEA) (M8) [periplasm]. 3-Hydroxy N-Desethylamiodarone (3-Hydroxy_MDEA) (M8) diffusion extracellular to periplasm, no gene assigned.
- 3-Hydroxymorphinan O-Glucuronide [extracellular space] ⇌ 3-Hydroxymorphinan O-Glucuronide [periplasm]. 3-Hydroxymorphinan O-Glucuronide diffusion extracellular to periplasm, no gene assigned.
- 3-Hydroxymorphinan O-Glucuronide [periplasm] + H+ [periplasm] → 3-Hydroxymorphinan O-Glucuronide [cytosol] + H+ [cytosol]. Glucuronate transport in via proton symport 3-Hydroxymorphinan O-Glucuronide, periplasmatic, no gene assigned.
- 3-Hydroxymorphinan [cytosol] → 3-Hydroxymorphinan [periplasm]. beta-glucuronidase reaction product export 3-Hydroxymorphinan, periplasmatic, no gene assigned.
- 3-Hydroxymorphinan [extracellular space] ⇌ 3-Hydroxymorphinan [periplasm]. 3-Hydroxymorphinan diffusion extracellular to periplasm, no gene assigned.
- 4-Aminobutanoate [extracellular space] ⇌ 4-Aminobutanoate [periplasm]. 4-Aminobutanoate diffusion extracellular to periplasm, no gene assigned.
- 4-Aminobutanoate [periplasm] + H+ [periplasm] → 4-Aminobutanoate [cytosol] + H+ [cytosol]. 4-aminobutyrate reversible transport in via proton symport, irreversible, periplasmatic, no gene assigned.
- 4-Aminobutanoate [cytosol] + L-glutamate [periplasm] ⇌ 4-Aminobutanoate [periplasm] + L-glutamate [cytosol]. 4-aminobutyrate/glutamate antiport, periplasmatic, no gene assigned.
- 4-Aminobenzoate [extracellular space] ⇌ 4-Aminobenzoate [periplasm]. 4-Aminobenzoate diffusion extracellular to periplasm, no gene assigned.
- 4-Aminobenzoate [periplasm] + H+ [periplasm] → 4-Aminobenzoate [cytosol] + H+ [cytosol]. 4-aminobenzoic acid transport via proton symport, periplasmatic, no gene assigned.
- 4-Dehydroxytempol 1-O-Glucuronide [extracellular space] ⇌ 4-Dehydroxytempol 1-O-Glucuronide [periplasm]. 4-Dehydroxytempol 1-O-Glucuronide diffusion extracellular to periplasm, no gene assigned.
- 4-Dehydroxytempol 1-O-Glucuronide [periplasm] + H+ [periplasm] → 4-Dehydroxytempol 1-O-Glucuronide [cytosol] + H+ [cytosol]. Glucuronate transport in via proton symport 4-Dehydroxytempol 1-O-Glucuronide, periplasmatic, no gene assigned.
- 4-Dehydroxytempol [cytosol] → 4-Dehydroxytempol [periplasm]. beta-glucuronidase reaction product export 4-Dehydroxytempol, periplasmatic, no gene assigned.
- 4-Dehydroxytempol [extracellular space] ⇌ 4-Dehydroxytempol [periplasm]. 4-Dehydroxytempol diffusion extracellular to periplasm, no gene assigned.
- 4-OH-midazolam-glucuronide [extracellular space] ⇌ 4-OH-midazolam-glucuronide [periplasm]. 4-OH-midazolam-glucuronide diffusion extracellular to periplasm, no gene assigned.
- 4-OH-midazolam-glucuronide [periplasm] + H+ [periplasm] → 4-OH-midazolam-glucuronide [cytosol] + H+ [cytosol]. Glucuronate transport in via proton symport 4-OH-midazolam-glucuronide, periplasmatic, no gene assigned.
- (4-hydroxyphenyl)acetaldehyde [extracellular space] ⇌ (4-hydroxyphenyl)acetaldehyde [periplasm]. (4-hydroxyphenyl)acetaldehyde diffusion extracellular to periplasm, no gene assigned.
- (4-hydroxyphenyl)acetaldehyde [periplasm] + H+ [periplasm] ⇌ (4-hydroxyphenyl)acetaldehyde [cytosol] + H+ [cytosol]. (4-hydroxyphenyl)acetaldehyde transport in via proton symport reversible, periplasmatic, no gene assigned.
- 4-OH-midazolam [cytosol] → 4-OH-midazolam [periplasm]. beta-glucuronidase reaction product export 4-OH-midazolam, periplasmatic, no gene assigned.
- 4-OH-midazolam [extracellular space] ⇌ 4-OH-midazolam [periplasm]. 4-OH-midazolam diffusion extracellular to periplasm, no gene assigned.
- 4-Hydroxydiclofenac Glucuronide [extracellular space] ⇌ 4-Hydroxydiclofenac Glucuronide [periplasm]. 4-Hydroxydiclofenac Glucuronide diffusion extracellular to periplasm, no gene assigned.
- 4-Hydroxydiclofenac Glucuronide [periplasm] + H+ [periplasm] → 4-Hydroxydiclofenac Glucuronide [cytosol] + H+ [cytosol]. Glucuronate transport in via proton symport 4-Hydroxydiclofenac Glucuronide, periplasmatic, no gene assigned.
- 4-Hydroxydiclofenac [cytosol] → 4-Hydroxydiclofenac [periplasm]. beta-glucuronidase reaction product export 4-Hydroxydiclofenac, periplasmatic, no gene assigned.
- 4-Hydroxydiclofenac [extracellular space] ⇌ 4-Hydroxydiclofenac [periplasm]. 4-Hydroxydiclofenac diffusion extracellular to periplasm, no gene assigned.
- 4-Hydroxybenzyl Ketoprofen Glucuronide [extracellular space] ⇌ 4-Hydroxybenzyl Ketoprofen Glucuronide [periplasm]. 4-Hydroxybenzyl Ketoprofen Glucuronide diffusion extracellular to periplasm, no gene assigned.
- 4-Hydroxybenzyl Ketoprofen Glucuronide [periplasm] + H+ [periplasm] → 4-Hydroxybenzyl Ketoprofen Glucuronide [cytosol] + H+ [cytosol]. Glucuronate transport in via proton symport 4-Hydroxybenzyl Ketoprofen Glucuronide, periplasmatic, no gene assigned.
- 4-Hydroxybenzyl Ketoprofen [cytosol] → 4-Hydroxybenzyl Ketoprofen [periplasm]. beta-glucuronidase reaction product export 4-Hydroxybenzyl Ketoprofen, periplasmatic, no gene assigned.
- 4-Hydroxybenzyl Ketoprofen [extracellular space] ⇌ 4-Hydroxybenzyl Ketoprofen [periplasm]. 4-Hydroxybenzyl Ketoprofen diffusion extracellular to periplasm, no gene assigned.
- 4-Hydroxy Levamisole Glucuronide [extracellular space] ⇌ 4-Hydroxy Levamisole Glucuronide [periplasm]. 4-Hydroxy Levamisole Glucuronide diffusion extracellular to periplasm, no gene assigned.
- 4-Hydroxy Levamisole Glucuronide [periplasm] + H+ [periplasm] → 4-Hydroxy Levamisole Glucuronide [cytosol] + H+ [cytosol]. Glucuronate transport in via proton symport 4-Hydroxy Levamisole Glucuronide, periplasmatic, no gene assigned.
- 4-Hydroxy Levamisole (M1) [cytosol] → 4-Hydroxy Levamisole (M1) [periplasm]. beta-glucuronidase reaction product export 4-Hydroxy Levamisole (M1), periplasmatic, no gene assigned.
- 4-Hydroxy Levamisole (M1) [extracellular space] ⇌ 4-Hydroxy Levamisole (M1) [periplasm]. 4-Hydroxy Levamisole (M1) diffusion extracellular to periplasm, no gene assigned.
- 4-Hydroxymethamphetamine Glucuronide [extracellular space] ⇌ 4-Hydroxymethamphetamine Glucuronide [periplasm]. 4-Hydroxymethamphetamine Glucuronide diffusion extracellular to periplasm, no gene assigned.
- 4-Hydroxymethamphetamine Glucuronide [periplasm] + H+ [periplasm] → 4-Hydroxymethamphetamine Glucuronide [cytosol] + H+ [cytosol]. Glucuronate transport in via proton symport 4-Hydroxymethamphetamine Glucuronide, periplasmatic, no gene assigned.
- 4-Hydroxymethamphetamine [cytosol] → 4-Hydroxymethamphetamine [periplasm]. beta-glucuronidase reaction product export 4-Hydroxymethamphetamine, periplasmatic, no gene assigned.
- 4-Hydroxymethamphetamine [extracellular space] ⇌ 4-Hydroxymethamphetamine [periplasm]. 4-Hydroxymethamphetamine diffusion extracellular to periplasm, no gene assigned.
- 4-Hydroxypropranolol Glucuronide [extracellular space] ⇌ 4-Hydroxypropranolol Glucuronide [periplasm]. 4-Hydroxypropranolol Glucuronide diffusion extracellular to periplasm, no gene assigned.
- 4-Hydroxypropranolol Glucuronide [periplasm] + H+ [periplasm] → 4-Hydroxypropranolol Glucuronide [cytosol] + H+ [cytosol]. Glucuronate transport in via proton symport 4-Hydroxypropranolol Glucuronide, periplasmatic, no gene assigned.
- 4-Hydroxypropanolol [cytosol] → 4-Hydroxypropanolol [periplasm]. beta-glucuronidase reaction product export 4-Hydroxypropanolol, periplasmatic, no gene assigned.
- 4-Hydroxypropanolol [extracellular space] ⇌ 4-Hydroxypropanolol [periplasm]. 4-Hydroxypropanolol diffusion extracellular to periplasm, no gene assigned.
- 4-Hydroxy Triazolam Glucuronide [extracellular space] ⇌ 4-Hydroxy Triazolam Glucuronide [periplasm]. 4-Hydroxy Triazolam Glucuronide diffusion extracellular to periplasm, no gene assigned.
- 4-Hydroxy Triazolam Glucuronide [periplasm] + H+ [periplasm] → 4-Hydroxy Triazolam Glucuronide [cytosol] + H+ [cytosol]. Glucuronate transport in via proton symport 4-Hydroxy Triazolam Glucuronide, periplasmatic, no gene assigned.
- 4-Hydroxytriazolam [cytosol] → 4-Hydroxytriazolam [periplasm]. beta-glucuronidase reaction product export 4-Hydroxytriazolam, periplasmatic, no gene assigned.
- 4-Hydroxytriazolam [extracellular space] ⇌ 4-Hydroxytriazolam [periplasm]. 4-Hydroxytriazolam diffusion extracellular to periplasm, no gene assigned.
- 4-Hydroxyvoriconazole Glucuronide [extracellular space] ⇌ 4-Hydroxyvoriconazole Glucuronide [periplasm]. 4-Hydroxyvoriconazole Glucuronide diffusion extracellular to periplasm, no gene assigned.
- 4-Hydroxyvoriconazole Glucuronide [periplasm] + H+ [periplasm] → 4-Hydroxyvoriconazole Glucuronide [cytosol] + H+ [cytosol]. Glucuronate transport in via proton symport 4-Hydroxyvoriconazole Glucuronide, periplasmatic, no gene assigned.
- 4-Hydroxyvoriconazole [cytosol] → 4-Hydroxyvoriconazole [periplasm]. beta-glucuronidase reaction product export 4-Hydroxyvoriconazole, periplasmatic, no gene assigned.
- 4-Hydroxyvoriconazole [extracellular space] ⇌ 4-Hydroxyvoriconazole [periplasm]. 4-Hydroxyvoriconazole diffusion extracellular to periplasm, no gene assigned.
- 5-Aminosalicylic Acid (Mesalamine) [extracellular space] ⇌ 5-Aminosalicylic Acid (Mesalamine) [periplasm]. 5-aminosalicylic acid (Mesalamine) diffusion extracellular to periplasm, no gene assigned.
- 5-Aminosalicylic Acid (Mesalamine) [periplasm] ⇌ 5-Aminosalicylic Acid (Mesalamine) [cytosol]. 5-aminosalicylic acid permease, periplasmatic, no gene assigned.
- 5-Fluorouracil [extracellular space] ⇌ 5-Fluorouracil [periplasm]. 5-Fluorouracil diffusion extracellular to periplasm, no gene assigned.
- 5-Fluorouracil [periplasm] ⇌ 5-Fluorouracil [cytosol]. 5-Fluorouracil transport via Faciliated Diffusion, periplasmatic, no gene assigned.
- 5-Methyltetrahydrofolate [extracellular space] ⇌ 5-Methyltetrahydrofolate [periplasm]. 5-Methyltetrahydrofolate diffusion extracellular to periplasm, no gene assigned.
- 5-hydroxy-fluvastatin-glucuronide [extracellular space] ⇌ 5-hydroxy-fluvastatin-glucuronide [periplasm]. 5-hydroxy-fluvastatin-glucuronide diffusion extracellular to periplasm, no gene assigned.
- 5-hydroxy-fluvastatin-glucuronide [periplasm] + H+ [periplasm] → 5-hydroxy-fluvastatin-glucuronide [cytosol] + H+ [cytosol]. Glucuronate transport in via proton symport 5-hydroxy-fluvastatin-glucuronide, periplasmatic, no gene assigned.
- 5-hydroxy-fluvastatin [cytosol] → 5-hydroxy-fluvastatin [periplasm]. beta-glucuronidase reaction product export 5-hydroxy-fluvastatin, periplasmatic, no gene assigned.
- 5-hydroxy-fluvastatin [extracellular space] ⇌ 5-hydroxy-fluvastatin [periplasm]. 5-hydroxy-fluvastatin diffusion extracellular to periplasm, no gene assigned.
- 5-Hydroxy-Sulfapyridine-O-Glucuronide [extracellular space] ⇌ 5-Hydroxy-Sulfapyridine-O-Glucuronide [periplasm]. 5-Hydroxy-Sulfapyridine-O-Glucuronide diffusion extracellular to periplasm, no gene assigned.
- 5-Hydroxy-Sulfapyridine-O-Glucuronide [periplasm] + H+ [periplasm] → 5-Hydroxy-Sulfapyridine-O-Glucuronide [cytosol] + H+ [cytosol]. Glucuronate transport in via proton symport 5-Hydroxy-Sulfapyridine-O-Glucuronide, periplasmatic, no gene assigned.
- 5-Hydroxy-Sulfapyridine [cytosol] → 5-Hydroxy-Sulfapyridine [periplasm]. beta-glucuronidase reaction product export 5-Hydroxy-Sulfapyridine, periplasmatic, no gene assigned.
- 5-Hydroxy-Sulfapyridine [extracellular space] ⇌ 5-Hydroxy-Sulfapyridine [periplasm]. 5-Hydroxy-Sulfapyridine diffusion extracellular to periplasm, no gene assigned.
- 6-beta-OH-gliclazide-glucuronide [extracellular space] ⇌ 6-beta-OH-gliclazide-glucuronide [periplasm]. 6-beta-OH-gliclazide-glucuronide diffusion extracellular to periplasm, no gene assigned.
- 6-beta-OH-gliclazide-glucuronide [periplasm] + H+ [periplasm] → 6-beta-OH-gliclazide-glucuronide [cytosol] + H+ [cytosol]. Glucuronate transport in via proton symport 6-beta-OH-gliclazide-glucuronide, periplasmatic, no gene assigned.
- 6-beta-OH-gliclazide [cytosol] → 6-beta-OH-gliclazide [periplasm]. beta-glucuronidase reaction product export 6-beta-OH-gliclazide, periplasmatic, no gene assigned.
- 6-beta-OH-gliclazide [extracellular space] ⇌ 6-beta-OH-gliclazide [periplasm]. 6-beta-OH-gliclazide diffusion extracellular to periplasm, no gene assigned.
- 6-hydroxy-fluvastatin-glucuronide [extracellular space] ⇌ 6-hydroxy-fluvastatin-glucuronide [periplasm]. 6-hydroxy-fluvastatin-glucuronide diffusion extracellular to periplasm, no gene assigned.
- 6-hydroxy-fluvastatin-glucuronide [periplasm] + H+ [periplasm] → 6-hydroxy-fluvastatin-glucuronide [cytosol] + H+ [cytosol]. Glucuronate transport in via proton symport 6-hydroxy-fluvastatin-glucuronide, periplasmatic, no gene assigned.
- 6-hydroxy-fluvastatin [cytosol] → 6-hydroxy-fluvastatin [periplasm]. beta-glucuronidase reaction product export 6-hydroxy-fluvastatin, periplasmatic, no gene assigned.
- 6-hydroxy-fluvastatin [extracellular space] ⇌ 6-hydroxy-fluvastatin [periplasm]. 6-hydroxy-fluvastatin diffusion extracellular to periplasm, no gene assigned.
- 7-Aminoclonazepam [extracellular space] ⇌ 7-Aminoclonazepam [periplasm]. 7-Aminoclonazepam diffusion extracellular to periplasm, no gene assigned.
- 7-beta-OH-gliclazide-glucuronide [extracellular space] ⇌ 7-beta-OH-gliclazide-glucuronide [periplasm]. 7-beta-OH-gliclazide-glucuronide diffusion extracellular to periplasm, no gene assigned.
- 7-beta-OH-gliclazide-glucuronide [periplasm] + H+ [periplasm] → 7-beta-OH-gliclazide-glucuronide [cytosol] + H+ [cytosol]. Glucuronate transport in via proton symport (in),7-beta-OH-gliclazide-glucuronide, periplasmatic, no gene assigned.
- 7-beta-OH-gliclazide [cytosol] → 7-beta-OH-gliclazide [periplasm]. beta-glucuronidase reaction product export,7-beta-OH-gliclazide, periplasmatic, no gene assigned.
- 7-beta-OH-gliclazide [extracellular space] ⇌ 7-beta-OH-gliclazide [periplasm]. 7-beta-OH-gliclazide diffusion extracellular to periplasm, no gene assigned.
- 7-Dehydrochenodeoxycholate [extracellular space] ⇌ 7-Dehydrochenodeoxycholate [periplasm]. 7-Dehydrochenodeoxycholate diffusion extracellular to periplasm, no gene assigned.
- 3alpha,12alpha-Dihydroxy-7-oxo-5beta-cholanate [extracellular space] ⇌ 3alpha,12alpha-Dihydroxy-7-oxo-5beta-cholanate [periplasm]. 3alpha,12alpha-Dihydroxy-7-oxo-5beta-cholanate diffusion extracellular to periplasm, no gene assigned.
- 3alpha,12alpha-Dihydroxy-7-oxo-5beta-cholanate [periplasm] + H+ [periplasm] ⇌ 3alpha,12alpha-Dihydroxy-7-oxo-5beta-cholanate [cytosol] + H+ [cytosol]. Bile acid transport, 7-Dehydrocholate, periplasmatic, no gene assigned.
- 7-hydroxy-Efavirenz Glucuronide [extracellular space] ⇌ 7-hydroxy-Efavirenz Glucuronide [periplasm]. 7-hydroxy-Efavirenz Glucuronide diffusion extracellular to periplasm, no gene assigned.
- 7-hydroxy-Efavirenz Glucuronide [periplasm] + H+ [periplasm] → 7-hydroxy-Efavirenz Glucuronide [cytosol] + H+ [cytosol]. Glucuronate transport in via proton symport 7-hydroxy-Efavirenz Glucuronide, periplasmatic, no gene assigned.
- 7-hydroxy-Efavirenz [cytosol] → 7-hydroxy-Efavirenz [periplasm]. beta-glucuronidase reaction product export 7-hydroxy-Efavirenz, periplasmatic, no gene assigned.
- 7-hydroxy-Efavirenz [extracellular space] ⇌ 7-hydroxy-Efavirenz [periplasm]. 7-hydroxy-Efavirenz diffusion extracellular to periplasm, no gene assigned.
- 8,14-Dihydroxyefavirenz Glucuronide [extracellular space] ⇌ 8,14-Dihydroxyefavirenz Glucuronide [periplasm]. 8,14-Dihydroxyefavirenz Glucuronide diffusion extracellular to periplasm, no gene assigned.
- 8,14-Dihydroxyefavirenz Glucuronide [periplasm] + H+ [periplasm] → 8,14-Dihydroxyefavirenz Glucuronide [cytosol] + H+ [cytosol]. Glucuronate transport in via proton symport 8 14-Dihydroxyefavirenz Glucuronide, periplasmatic, no gene assigned.
- 8,14-Dihydroxyefavirenz [cytosol] → 8,14-Dihydroxyefavirenz [periplasm]. beta-glucuronidase reaction product export 8 14-Dihydroxyefavirenz, periplasmatic, no gene assigned.
- 8,14-Dihydroxyefavirenz [extracellular space] ⇌ 8,14-Dihydroxyefavirenz [periplasm]. 8,14-Dihydroxyefavirenz diffusion extracellular to periplasm, no gene assigned.
- 8-hydroxy-Efavirenz Glucuronide [extracellular space] ⇌ 8-hydroxy-Efavirenz Glucuronide [periplasm]. 8-hydroxy-Efavirenz Glucuronide diffusion extracellular to periplasm, no gene assigned.
- 8-hydroxy-Efavirenz Glucuronide [periplasm] + H+ [periplasm] → 8-hydroxy-Efavirenz Glucuronide [cytosol] + H+ [cytosol]. Glucuronate transport in via proton symport 8-hydroxy-Efavirenz Glucuronide, periplasmatic, no gene assigned.
- 8-hydroxy-Efavirenz [cytosol] → 8-hydroxy-Efavirenz [periplasm]. beta-glucuronidase reaction product export 8-hydroxy-Efavirenz, periplasmatic, no gene assigned.
- 8-hydroxy-Efavirenz [extracellular space] ⇌ 8-hydroxy-Efavirenz [periplasm]. 8-hydroxy-Efavirenz diffusion extracellular to periplasm, no gene assigned.
- N-Acetyl-5-Aminosalicylic Acid [cytosol] ⇌ N-Acetyl-5-Aminosalicylic Acid [periplasm]. N-Acetyl-5-Aminosalicylic Acid permease, periplasmatic, no gene assigned.
- N-Acetyl-5-Aminosalicylic Acid [extracellular space] ⇌ N-Acetyl-5-Aminosalicylic Acid [periplasm]. N-Acetyl-5-Aminosalicylic Acid diffusion extracellular to periplasm, no gene assigned.
- Acetaldehyde [extracellular space] ⇌ Acetaldehyde [periplasm]. acetaldehyde diffusion extracellular to periplasm, no gene assigned.
- Acetaldehyde [periplasm] ⇌ Acetaldehyde [cytosol]. Acetaldehyde Reversible Transport, periplasmatic, no gene assigned.
- N-acetyl-D-glucosamine [extracellular space] ⇌ N-acetyl-D-glucosamine [periplasm]. N-acetyl-D-glucosamine diffusion extracellular to periplasm, no gene assigned.
- N-acetyl-D-glucosamine [periplasm] + Phosphoenolpyruvate [cytosol] → N-acetyl-D-glucosamine 6-phosphate(2-) [cytosol] + Pyruvate [cytosol]. N-Acetyl-D-glucosamine transport via PEP:Pyr PTS, periplasmatic, no gene assigned.
- N-Acetylisoniazid [cytosol] ⇌ N-Acetylisoniazid [periplasm]. N-Acetylisoniazid permease, periplasmatic, no gene assigned.
- N-Acetylisoniazid [extracellular space] ⇌ N-Acetylisoniazid [periplasm]. N-Acetylisoniazid diffusion extracellular to periplasm, no gene assigned.
- Acetaminophen glucuronide [extracellular space] ⇌ Acetaminophen glucuronide [periplasm]. Acetaminophen glucuronide diffusion extracellular to periplasm, no gene assigned.
- Acetaminophen glucuronide [periplasm] + H+ [periplasm] → Acetaminophen glucuronide [cytosol] + H+ [cytosol]. Glucuronate transport in via proton symport Acetaminophen glucuronide, periplasmatic, no gene assigned.
- Acetaminophen Glucuronide [extracellular space] ⇌ Acetaminophen Glucuronide [periplasm]. Acetaminophen Glucuronide diffusion extracellular to periplasm, no gene assigned.
- Acetaminophen Glucuronide [periplasm] + H+ [periplasm] → Acetaminophen Glucuronide [cytosol] + H+ [cytosol]. Glucuronate transport in via proton symport Acetaminophen Glucuronide, periplasmatic, no gene assigned.
- acetaminophen/ paracetamol [cytosol] → acetaminophen/ paracetamol [periplasm]. beta-glucuronidase reaction product export Acetaminophen, periplasmatic, no gene assigned.
- acetaminophen/ paracetamol [extracellular space] ⇌ acetaminophen/ paracetamol [periplasm]. acetaminophen/ paracetamol diffusion extracellular to periplasm, no gene assigned.
- Acetyl 4-Aminobenzoylglycine Glucuronide [extracellular space] ⇌ Acetyl 4-Aminobenzoylglycine Glucuronide [periplasm]. Acetyl 4-Aminobenzoylglycine Glucuronide diffusion extracellular to periplasm, no gene assigned.
- Acetyl 4-Aminobenzoylglycine Glucuronide [periplasm] + H+ [periplasm] → Acetyl 4-Aminobenzoylglycine Glucuronide [cytosol] + H+ [cytosol]. Glucuronate transport in via proton symport Acetyl 4-Aminobenzoylglycine Glucuronide, periplasmatic, no gene assigned.
- Acetyl 4-Aminobenzoylglycine [cytosol] → Acetyl 4-Aminobenzoylglycine [periplasm]. beta-glucuronidase reaction product export Acetyl 4-Aminobenzoylglycine, periplasmatic, no gene assigned.
- Acetyl 4-Aminobenzoylglycine [extracellular space] ⇌ Acetyl 4-Aminobenzoylglycine [periplasm]. Acetyl 4-Aminobenzoylglycine diffusion extracellular to periplasm, no gene assigned.
- Acetate [extracellular space] ⇌ Acetate [periplasm]. acetate diffusion extracellular to periplasm, no gene assigned.
- Acetate [periplasm] ⇌ Acetate [cytosol]. acetate transporter, periplasmatic, no gene assigned.
- Adenosine [extracellular space] ⇌ Adenosine [periplasm]. Adenosine diffusion extracellular to periplasm, no gene assigned.
- Adenosine [periplasm] + H+ [periplasm] ⇌ Adenosine [cytosol] + H+ [cytosol]. Adenosine Transport Cnt3, periplasmatic, no gene assigned.
- Adenosylcobalamin [extracellular space] ⇌ Adenosylcobalamin [periplasm]. Adenosylcobalamin diffusion extracellular to periplasm, no gene assigned.
- Adenosylcobalamin [periplasm] + ATP [cytosol] + H2O [cytosol] → Adenosylcobalamin [cytosol] + ADP [cytosol] + H+ [cytosol] + phosphate [cytosol]. Adenosylcobalamin transport via ABC system, periplasmatic, no gene assigned.
- Adenosylcobalamin [cytosol] → Adenosylcobalamin [periplasm]. Release of B12 by SIMPle Diffusion, periplasmatic, no gene assigned.